AGORA2 Bacillus cereus F65185: Pyruvate metabolism
Organism: Bacillus cereus F65185
23 reactions and 52 genes.

1. aldehyde dehydrogenase (aminoacetaldehyde, nad[c]), EC 1.2.1.3
   Aminoacetaldehyde + Water + Nicotinamide adenine dinucleotide ⇌ Glycine + 2 proton + Nicotinamide adenine dinucleotide - reduced  (cytosol)
   Genes: BCERE0025_RS16935 or WP_000716458.1 or BCERE0025_RS05930 or WP_000028382.1
   MetaNetX MNXR27865

2. (R)-Acetoin racemase
   (R)-Acetoin ⇌ (S)-Acetoin  (cytosol)
   Genes: BCERE0025_RS17800 or WP_000589974.1

3. 2-Oxogluterate synthase, EC 1.2.4.2, 1.8.1.4, 2.3.1.61
   Carbon dioxide + Nicotinamide adenine dinucleotide - reduced + Succinyl-CoA → 2-Oxoglutarate + Coenzyme A + Nicotinamide adenine dinucleotide  (cytosol)
   Genes: BCERE0025_RS06025 or BCERE0025_RS06030
   MetaNetX MNXR595

4. alcohol dehydrogenase (glycerol), EC 1.1.1.1
   D-Glyceraldehyde + proton + Nicotinamide adenine dinucleotide - reduced ⇌ Glycerol + Nicotinamide adenine dinucleotide  (cytosol)
   Genes: BCERE0025_RS12005 or WP_000580476.1 or BCERE0025_RS10415 or WP_001158669.1 or BCERE0025_RS20645 or WP_000644550.1 or WP_000645262.1 or WP_000438841.1
   MetaNetX MNXR68334

5. alcohol dehydrogenase (butanol), EC 1.1.1.-
   butanol + Nicotinamide adenine dinucleotide ⇌ Butanal + proton + Nicotinamide adenine dinucleotide - reduced  (cytosol)
   Genes: unknown gene and (WP_001179092.1 or BCERE0025_RS17680)
   MetaNetX MNXR15352

6. S lactate acetaldehyde lyase formate forming
   L-lactate → Acetaldehyde + Formate  (cytosol)
   Genes: BCERE0025_RS08770

7. acetaldehyde dehydrogenase (acetylating), EC 1.2.1.10
   Acetaldehyde + Coenzyme A + Nicotinamide adenine dinucleotide ⇌ Acetyl-CoA + proton + Nicotinamide adenine dinucleotide - reduced  (cytosol)
   Genes: BCERE0025_RS20645
   MetaNetX MNXR353

8. Acetyl-CoA:carbon-dioxide ligase (ADP-forming), EC 6.4.1.2
   Acetyl-CoA + Carboxybiotin-carboxyl-carrier protein → Holocarboxylase (biotin covalent bound to Lys residue of apoC) + Malonyl-CoA  (cytosol)
   Genes: (BCERE0025_RS29100 or BCERE0025_RS21705) and BCERE0025_RS21700
   MetaNetX MNXR48676

9. phosphotransacetylase, EC 2.3.1.8
   Acetyl-CoA + hydrogenphosphate ⇌ Acetyl phosphate + Coenzyme A  (cytosol)
   Genes: WP_000067225.1 or BCERE0025_RS25625
   MetaNetX MNXR4502

10. acetate kinase, EC 2.7.2.1
   Acetate + ATP ⇌ Acetyl phosphate + ADP  (cytosol)
   Genes: WP_000034575.1 or BCERE0025_RS21520
   MetaNetX MNXR390

11. D-Lactate Dehydrogenase, EC 1.1.1.28
   D-lactate + Nicotinamide adenine dinucleotide ⇌ proton + Nicotinamide adenine dinucleotide - reduced + Pyruvate  (cytosol)
   Rhea 16372; KEGG R00704; MetaNetX MNXR101037

12. 2-aceto-2-hydroxybutanoate synthase, EC 2.2.1.6
   2-Oxobutanoate + proton + Pyruvate → (S)-2-Aceto-2-hydroxybutanoate + Carbon dioxide  (cytosol)
   Genes: WP_000813472.1 or WP_000103546.1 or WP_000095832.1
   MetaNetX MNXR76182

13. pyruvate formate lyase, EC 2.3.1.54
   Coenzyme A + Pyruvate → Acetyl-CoA + Formate  (cytosol)
   Genes: BCERE0025_RS02275 or BCERE0025_RS02280
   MetaNetX MNXR4175

14. pyruvate oxidase, EC 1.2.2.2
   Water + Pyruvate + Ubiquinone-8 → Acetate + Carbon dioxide + Ubiquinol-8  (cytosol)
   Genes: BCERE0025_RS10540
   MetaNetX MNXR55841

15. Pyrophosphate:acetate phosphotransferase
   Acetate + Diphosphate → Acetyl phosphate + hydrogenphosphate  (cytosol)
   Genes: WP_000113948.1 or BCERE0025_RS01870
   MetaNetX MNXR8294

16. pyruvate decarboxylase, EC 4.1.1.1
   proton + Pyruvate → Acetaldehyde + Carbon dioxide  (cytosol)
   Genes: BCERE0025_RS11350 or BCERE0025_RS11350
   MetaNetX MNXR4550

17. pyruvate oxidase, EC 1.2.3.3
   proton + O2 + hydrogenphosphate + Pyruvate → Acetyl phosphate + Carbon dioxide + Hydrogen peroxide  (cytosol)
   Genes: WP_000467255.1
   MetaNetX MNXR4372

18. L-Lactate dehydrogenase, irreversible
   2 Ferricytochrome c + L-lactate → 2 Ferrocytochrome C + 2 proton + Pyruvate  (cytosol)
   Genes: WP_000715321.1 or BCERE0025_RS23200 or BCERE0025_RS08920 or WP_000820651.1 or WP_000715340.1 or BCERE0025_RS24650

19. L-Lactate dehydrogenase (ubiquinone), EC 1.1.2.3
   L-lactate + Ubiquinone-8 → Pyruvate + Ubiquinol-8  (cytosol)
   Genes: BCERE0025_RS23200 or WP_000715321.1 or BCERE0025_RS08920 or WP_000820651.1 or WP_000715340.1 or BCERE0025_RS24650
   MetaNetX MNXR55668

20. L-Lactate dehydrogenase (menaquinone), EC 1.1.2.3
   L-lactate + Menaquinone 8 → Menaquinol 8 + Pyruvate  (cytosol)
   Genes: WP_000820651.1 or BCERE0025_RS08920 or WP_000715321.1 or BCERE0025_RS23200 or BCERE0025_RS24650 or WP_000715340.1
   MetaNetX MNXR69304

21. Malic Enzyme (NADP), EC 1.1.1.40
   L-malate + Nicotinamide adenine dinucleotide phosphate → Carbon dioxide + Nicotinamide adenine dinucleotide phosphate - reduced + Pyruvate  (cytosol)
   Genes: BCERE0025_RS21690 or BCERE0025_RS02720
   Rhea 18256; KEGG R00216; MetaNetX MNXR101443

22. Methylglyoxal Synthase, EC 4.2.3.3
   Dihydroxyacetone phosphate → methylglyoxal + hydrogenphosphate  (cytosol)
   Genes: BCERE0025_RS07355 or WP_000684765.1
   Rhea 17940; KEGG R01016; MetaNetX MNXR101551

23. Lactoylglutathione Lyase, EC 4.4.1.5
   Reduced glutathione + methylglyoxal → (R)-S-lactoylglutathionate(1-)  (cytosol)
   Genes: BCERE0025_RS26955 or WP_000610162.1 or WP_044129442.1 or WP_000581467.1 or BCERE0025_RS23685 or BCERE0025_RS03870
   Rhea 19072; KEGG R02530; MetaNetX MNXR100355

Genes: BCERE0025_RS16935, WP_000716458.1, BCERE0025_RS05930, WP_000028382.1, BCERE0025_RS20645, BCERE0025_RS29100, BCERE0025_RS21705, BCERE0025_RS21700, WP_000813472.1, WP_000103546.1, WP_000095832.1, WP_000034575.1, BCERE0025_RS21520, BCERE0025_RS17800, WP_000589974.1, BCERE0025_RS06025, BCERE0025_RS06030, BCERE0025_RS12005, WP_000580476.1, BCERE0025_RS10415, WP_001158669.1, WP_000644550.1, WP_000645262.1, WP_000438841.1, WP_001179092.1, BCERE0025_RS17680, BCERE0025_RS08770, BCERE0025_RS26955, WP_000610162.1, WP_044129442.1, WP_000581467.1, BCERE0025_RS23685, BCERE0025_RS03870, WP_000715321.1, BCERE0025_RS23200, BCERE0025_RS08920, WP_000820651.1, WP_000715340.1, BCERE0025_RS24650, BCERE0025_RS21690, BCERE0025_RS02720, BCERE0025_RS07355, WP_000684765.1, BCERE0025_RS02275, BCERE0025_RS02280, BCERE0025_RS10540, WP_000113948.1, BCERE0025_RS01870, WP_000067225.1, BCERE0025_RS25625, BCERE0025_RS11350, WP_000467255.1